L-phenylalanine degradation IV (mammalian, via side chain) in an organism or community that the file does not name
Subsystem of filtered-Reactions.tbl (DriesClose/Validation-PaRMMoSaHN), a genome-scale metabolic model of an organism or community that the file does not name. It holds 11 reactions and 7 genes.

1. L-Tryptophan:2-oxoglutarate aminotransferase, EC 2.6.1.1, 2.6.1.57, 2.6.1.27
   2-Oxoglutarate + L-Tryptophan <=> L-Glutamate + Indolepyruvate  (cytosol)
   Genes: HFBJIN_21080 or HFBJIN_22180

2. L-Phenylalanine:2-oxoglutarate aminotransferase, EC 2.6.1.1, 2.6.1.57, 2.6.1.27
   2-Oxoglutarate + L-Phenylalanine <=> L-Glutamate + Phenylpyruvate  (cytosol)
   Genes: HFBJIN_21080 or HFBJIN_22180

3. 5-Hydroxy-L-tryptophan:2-oxoglutarate aminotransferase, EC 2.6.1.1, 2.6.1.57, 2.6.1.27
   2-Oxoglutarate + 5-Hydroxy-L-tryptophan <=> L-Glutamate + 5-Hydroxyindolepyruvate  (cytosol)
   Genes: HFBJIN_21080 or HFBJIN_22180

4. Phenyllactate:NAD+ oxidoreductase, EC 1.1.1.110, 1.1.1.222
   NAD + PLCT <=> H+ + NADH + Phenylpyruvate  (cytosol)
   Genes: HFBJIN_08140

5. Phenyllactate:NADP+ oxidoreductase, EC 1.1.1.110, 1.1.1.222
   NADP + PLCT <=> H+ + NADPH + Phenylpyruvate  (cytosol)
   Genes: HFBJIN_08140

6. Indolelactate:NAD+ oxidoreductase, EC 1.1.1.110, 1.1.1.222
   NAD + Indolelactate <=> H+ + NADH + Indolepyruvate  (cytosol)
   Genes: HFBJIN_08140

7. Phenylacetaldehyde:NAD+ oxidoreductase, EC 1.2.1.5
   H2O + NAD + alpha-Tolualdehyde <=> H+ + NADH + PACT  (cytosol)
   Genes: HFBJIN_04055 or HFBJIN_11770 or HFBJIN_13430 or HFBJIN_25270

8. 4-hydroxyphenyllactate:NAD+ oxidoreductase, EC 1.1.1.110, 1.1.1.222
   NAD + HPL <=> H+ + NADH + p-hydroxyphenylpyruvate  (cytosol)
   Genes: HFBJIN_08140

9. (R)-3-(4-hydroxyphenyl)lactate:NAD+ 2-oxidoreductase, EC 1.1.1.110, 1.1.1.222
   NAD + (R)-3-(4-Hydroxyphenyl)lactate <=> H+ + NADH + p-hydroxyphenylpyruvate  (cytosol)
   Genes: HFBJIN_08140

10. 4-Hydroxyphenyllactate:NADP+ oxidoreductase, EC 1.1.1.110, 1.1.1.222
   NADP + HPL <=> H+ + NADPH + p-hydroxyphenylpyruvate  (cytosol)
   Genes: HFBJIN_08140

11. (R)-3-(4-hydroxyphenyl)lactate:NADP+ 2-oxidoreductase, EC 1.1.1.110, 1.1.1.222
   NADP + (R)-3-(4-Hydroxyphenyl)lactate <=> H+ + NADPH + p-hydroxyphenylpyruvate  (cytosol)
   Genes: HFBJIN_08140